Transport in an organism or community that the file does not name (part 7 of 10)
Subsystem of Fluoroquinolone-degrading microbial community (Dengtongchu/Community_gsmm), a genome-scale metabolic model of an organism or community that the file does not name. It holds 1544 reactions and 604 genes.
The model file names no subsystems; reactions are grouped by the subsystem or pathway that their identifiers have in BiGG, VMH, KEGG or MetaCyc, so a group may be only a fragment of its pathway.

- ATP [cytosol] + H2O [cytosol] + Phosphatidylethanolamine (dihexadecanoyl, n-C16:0) [cytosol] -> ADP [cytosol] + H+ [cytosol] + Phosphatidylethanolamine (dihexadecanoyl, n-C16:0) [periplasm] + Phosphate [cytosol]. Phosphatidylethanolamine transport via ABC system (n-C16:0, periplasm), encoded by G_MEX5212546_1 or G_MEX5212761_1 or G_MEX5213204_1 or G_MEX5214581_1.
- ATP [cytosol] + H2O [cytosol] + Phosphatidylethanolamine (dihexadec-9enoyl, n-C16:1) [cytosol] -> ADP [cytosol] + H+ [cytosol] + Phosphatidylethanolamine (dihexadec-9enoyl, n-C16:1) [periplasm] + Phosphate [cytosol]. Phosphatidylethanolamine transport via ABC system (n-C16:1, periplasm), encoded by G_MEX5212546_1 or G_MEX5212761_1 or G_MEX5213204_1 or G_MEX5214581_1.
- ATP [cytosol] + H2O [cytosol] + Phosphatidylethanolamine (dioctadecanoyl, n-C18:0) [cytosol] -> ADP [cytosol] + H+ [cytosol] + Phosphatidylethanolamine (dioctadecanoyl, n-C18:0) [periplasm] + Phosphate [cytosol]. Phosphatidylethanolamine transport via ABC system (n-C18:0, periplasm), encoded by G_MEX5212546_1 or G_MEX5212761_1 or G_MEX5213204_1 or G_MEX5214581_1.
- ATP [cytosol] + H2O [cytosol] + Phosphatidylethanolamine (dioctadec-11-enoyl, n-C18:1) [cytosol] -> ADP [cytosol] + H+ [cytosol] + Phosphatidylethanolamine (dioctadec-11-enoyl, n-C18:1) [periplasm] + Phosphate [cytosol]. Phosphatidylethanolamine transport via ABC system (n-C18:1, periplasm), encoded by G_MEX5212546_1 or G_MEX5212761_1 or G_MEX5213204_1 or G_MEX5214581_1.
- ATP [cytosol] + H2O [cytosol] + Phenylethyl alcohol [cytosol] -> ADP [cytosol] + H+ [cytosol] + Phenylethyl alcohol [extracellular environment] + Phosphate [cytosol]. Phenylethanol extrusiont via ABC system, encoded by G_MEX5215957_1.
- H+ [extracellular environment] + Phosphoenolpyruvate [extracellular environment] -> H+ [cytosol] + Phosphoenolpyruvate [cytosol]. Phosphoenolpyruvate transport in via proton symport, no gene assigned.
- Phosphoenolpyruvate [cytosol] + Tagatose [extracellular environment] -> Pyruvate [cytosol] + D-Tagatose 6-phosphate [cytosol]. TGTpts_Nitrospiraceae_bacterium_isolate_NOB01, no gene assigned.
- H2O [cytosol] + Phosphoenolpyruvate [cytosol] + UDP-N-acetyl-3-O-(1-carboxyvinyl)-D-glucosamine [extracellular environment] -> 3 H+ [cytosol] + Phosphate [cytosol] + Pyruvate [cytosol] + UDP-N-acetyl-3-O-(1-carboxyvinyl)-D-glucosamine [cytosol]. UACCpts_Nitrospiraceae_bacterium_isolate_NOB01, no gene assigned.
- ATP [cytosol] + H2O [cytosol] + Phosphatidylglycerol (didodecanoyl, n-C12:0) [cytosol] -> ADP [cytosol] + H+ [cytosol] + Phosphatidylglycerol (didodecanoyl, n-C12:0) [periplasm] + Phosphate [cytosol]. Phosphatidylglycerol transport via ABC system (n-C12:0, periplasm), encoded by G_MEX5212546_1 or G_MEX5212761_1 or G_MEX5213204_1 or G_MEX5214581_1.
- ATP [cytosol] + H2O [cytosol] + Phosphatidylglycerol (ditetradecanoyl, n-C14:0) [cytosol] -> ADP [cytosol] + H+ [cytosol] + Phosphatidylglycerol (ditetradecanoyl, n-C14:0) [periplasm] + Phosphate [cytosol]. Phosphatidylglycerol transport via ABC system (n-C14:0, periplasm), encoded by G_MEX5212546_1 or G_MEX5212761_1 or G_MEX5213204_1 or G_MEX5214581_1.
- ATP [cytosol] + H2O [cytosol] + Phosphatidylglycerol (ditetradec-7-enoyl, n-C14:1) [cytosol] -> ADP [cytosol] + H+ [cytosol] + Phosphatidylglycerol (ditetradec-7-enoyl, n-C14:1) [periplasm] + Phosphate [cytosol]. Phosphatidylglycerol transport via ABC system (n-C14:1, periplasm), encoded by G_MEX5212546_1 or G_MEX5212761_1 or G_MEX5213204_1 or G_MEX5214581_1.
- ATP [cytosol] + H2O [cytosol] + Phosphatidylglycerol (dihexadecanoyl, n-C16:0) [cytosol] -> ADP [cytosol] + H+ [cytosol] + Phosphatidylglycerol (dihexadecanoyl, n-C16:0) [periplasm] + Phosphate [cytosol]. Phosphatidylglycerol transport via ABC system (n-C16:0, periplasm), encoded by G_MEX5212546_1 or G_MEX5212761_1 or G_MEX5213204_1 or G_MEX5214581_1.
- ATP [cytosol] + H2O [cytosol] + Phosphatidylglycerol (dihexadec-9-enoyl, n-C16:1) [cytosol] -> ADP [cytosol] + H+ [cytosol] + Phosphatidylglycerol (dihexadec-9-enoyl, n-C16:1) [periplasm] + Phosphate [cytosol]. Phosphatidylglycerol transport via ABC system (n-C16:1, periplasm), encoded by G_MEX5212546_1 or G_MEX5212761_1 or G_MEX5213204_1 or G_MEX5214581_1.
- ATP [cytosol] + H2O [cytosol] + Phosphatidylglycerol (dioctadecanoyl, n-C18:0) [cytosol] -> ADP [cytosol] + H+ [cytosol] + Phosphatidylglycerol (dioctadecanoyl, n-C18:0) [periplasm] + Phosphate [cytosol]. Phosphatidylglycerol transport via ABC system (n-C18:0, periplasm), encoded by G_MEX5212546_1 or G_MEX5212761_1 or G_MEX5213204_1 or G_MEX5214581_1.
- ATP [cytosol] + H2O [cytosol] + Phosphatidylglycerol (dioctadec-11-enoyl, n-C18:1) [cytosol] -> ADP [cytosol] + H+ [cytosol] + Phosphatidylglycerol (dioctadec-11-enoyl, n-C18:1) [periplasm] + Phosphate [cytosol]. Phosphatidylglycerol transport via ABC system (n-C18:1, periplasm), encoded by G_MEX5212546_1 or G_MEX5212761_1 or G_MEX5213204_1 or G_MEX5214581_1.
- ATP [cytosol] + H2O [cytosol] + Phosphatidylglycerophosphate (didodecanoyl, n-C12:0) [cytosol] -> ADP [cytosol] + H+ [cytosol] + Phosphatidylglycerophosphate (didodecanoyl, n-C12:0) [periplasm] + Phosphate [cytosol]. Phosphatidylglycerophosphate transport via ABC system (n-C12:0, periplasm), encoded by G_MEX5212546_1 or G_MEX5212761_1 or G_MEX5213204_1 or G_MEX5214581_1.
- ATP [cytosol] + H2O [cytosol] + Phosphatidylglycerophosphate (ditetradecanoyl, n-C14:0) [cytosol] -> ADP [cytosol] + H+ [cytosol] + Phosphatidylglycerophosphate (ditetradecanoyl, n-C14:0) [periplasm] + Phosphate [cytosol]. Phosphatidylglycerophosphate transport via ABC system (n-C14:0, periplasm), encoded by G_MEX5212546_1 or G_MEX5212761_1 or G_MEX5213204_1 or G_MEX5214581_1.
- ATP [cytosol] + H2O [cytosol] + Phosphatidylglycerophosphate (ditetradec-7-enoyl, n-C14:1) [cytosol] -> ADP [cytosol] + H+ [cytosol] + Phosphatidylglycerophosphate (ditetradec-7-enoyl, n-C14:1) [periplasm] + Phosphate [cytosol]. Phosphatidylglycerophosphate transport via ABC system (n-C14:1, periplasm), encoded by G_MEX5212546_1 or G_MEX5212761_1 or G_MEX5213204_1 or G_MEX5214581_1.
- ATP [cytosol] + H2O [cytosol] + Phosphatidylglycerophosphate (dihexadecanoyl, n-C16:0) [cytosol] -> ADP [cytosol] + H+ [cytosol] + Phosphatidylglycerophosphate (dihexadecanoyl, n-C16:0) [periplasm] + Phosphate [cytosol]. Phosphatidylglycerophosphate transport via ABC system (n-C16:0, periplasm), encoded by G_MEX5212546_1 or G_MEX5212761_1 or G_MEX5213204_1 or G_MEX5214581_1.
- ATP [cytosol] + H2O [cytosol] + Phosphatidylglycerophosphate (dihexadec-9-enoyl, n-C16:1) [cytosol] -> ADP [cytosol] + H+ [cytosol] + Phosphatidylglycerophosphate (dihexadec-9-enoyl, n-C16:1) [periplasm] + Phosphate [cytosol]. Phosphatidylglycerophosphate transport via ABC system (n-C16:1, periplasm), encoded by G_MEX5212546_1 or G_MEX5212761_1 or G_MEX5213204_1 or G_MEX5214581_1.
- ATP [cytosol] + H2O [cytosol] + Phosphatidylglycerophosphate (dioctadecanoyl, n-C18:0) [cytosol] -> ADP [cytosol] + H+ [cytosol] + Phosphatidylglycerophosphate (dioctadecanoyl, n-C18:0) [periplasm] + Phosphate [cytosol]. Phosphatidylglycerophosphate transport via ABC system (n-C18:0, periplasm), encoded by G_MEX5212546_1 or G_MEX5212761_1 or G_MEX5213204_1 or G_MEX5214581_1.
- ATP [cytosol] + H2O [cytosol] + Phosphatidylglycerophosphate (dioctadec-11-enoyl, n-C18:1) [cytosol] -> ADP [cytosol] + H+ [cytosol] + Phosphatidylglycerophosphate (dioctadec-11-enoyl, n-C18:1) [periplasm] + Phosphate [cytosol]. Phosphatidylglycerophosphate transport via ABC system (n-C18:1, periplasm), encoded by G_MEX5212546_1 or G_MEX5212761_1 or G_MEX5213204_1 or G_MEX5214581_1.
- H+ [periplasm] + Protoheme [extracellular environment] -> H+ [cytosol] + Protoheme [periplasm]. Heme ton dependend transport system  extracellular to periplasm, encoded by G_MEX5215291_1 and G_MEX5216123_1.
- ATP [cytosol] + H2O [cytosol] + Protoheme [periplasm] -> ADP [cytosol] + H+ [cytosol] + Protoheme [cytosol] + Phosphate [cytosol]. Protoheme transport via ABC system  periplasm to cytosol, encoded by G_MEX5212784_1 and G_MEX5215709_1.
- ATP [cytosol] + H2O [cytosol] + Protoheme [cytosol] -> ADP [cytosol] + H+ [cytosol] + Protoheme [periplasm] + Phosphate [cytosol]. Protoheme transport via ABC system (periplasm) (EC 3.6.3.41), encoded by G_MEX5214058_1.
- ATP [cytosol] + H2O [cytosol] + L-Phenylalanine [extracellular environment] -> ADP [cytosol] + H+ [cytosol] + L-Phenylalanine [cytosol] + Phosphate [cytosol]. PHEabc_Nitrospiraceae_bacterium_isolate_NOB01, encoded by G_MEX5215421_1.
- ATP [cytosol] + H2O [cytosol] + Phosphate [extracellular environment] -> ADP [cytosol] + H+ [cytosol] + 2 Phosphate [cytosol]. Phosphate transport via ABC system (EC 3.6.3.27), encoded by G_MEX5214505_1 or G_MEX5215980_1.
- H+ [periplasm] + Phosphate [periplasm] -> H+ [cytosol] + Phosphate [cytosol]. Phosphate reversible transport via symport (periplasm), encoded by G_MEX5214050_1.
- Phosphate [extracellular environment] <-> Phosphate [periplasm]. Phosphate transport via diffusion (extracellular to periplasm), encoded by G_MEX5214250_1 or G_MEX5215081_1.
- ATP [cytosol] + H2O [cytosol] + Phosphate [periplasm] -> ADP [cytosol] + H+ [cytosol] + 2 Phosphate [cytosol]. Phosphate transport via ABC system (uptake, periplasm) (EC 3.6.3.27), encoded by G_MEX5214399_1.
- H+ [extracellular environment] + (R)-Pantothenate [extracellular environment] -> H+ [cytosol] + (R)-Pantothenate [cytosol]. Pantothenate reversible transport via proton symport, no gene assigned.
- Propionate (n-C3:0) [extracellular environment] <-> Propionate (n-C3:0) [periplasm]. Propionate transport via diffusion, encoded by G_MEX5214250_1 or G_MEX5215081_1.
- ATP [cytosol] + H2O [cytosol] + Diphosphate [periplasm] -> ADP [cytosol] + H+ [cytosol] + Phosphate [cytosol] + Diphosphate [cytosol]. Phosphate transport via ABC system  uptake  periplasm, encoded by G_MEX5214399_1.
- 1-Propanol [extracellular environment] <-> 1-Propanol [periplasm]. Propanol transport via diffusion (extracellular to periplasm), encoded by G_MEX5214250_1 or G_MEX5215081_1.
- Reduced pyrroloquinoline-quinone [cytosol] <-> Reduced pyrroloquinoline-quinone [periplasm]. Pyrrolo quinoline quinone transport inner membrane, no gene assigned.
- Pyrroloquinoline-quinone [cytosol] <-> Pyrroloquinoline-quinone [periplasm]. Pyrrolo quinoline quinone transport inner membrane, no gene assigned.
- ATP [cytosol] + H2O [cytosol] + L-Prolinylglycine [periplasm] -> ADP [cytosol] + H+ [cytosol] + Phosphate [cytosol] + L-Prolinylglycine [cytosol]. L-Prolinylglycine (Pro-Gly) transport via ABC system (periplasm), no gene assigned.
- ATP [cytosol] + H2O [cytosol] + L-Proline [extracellular environment] -> ADP [cytosol] + H+ [cytosol] + Phosphate [cytosol] + L-Proline [cytosol]. L-proline transport via ABC system, encoded by G_MEX5215421_1.
- ATP [cytosol] + H2O [cytosol] + L-Proline [periplasm] -> ADP [cytosol] + H+ [cytosol] + Phosphate [cytosol] + L-Proline [cytosol]. L-proline transport via ABC system (periplasm), encoded by G_MEX5215421_1.
- H+ [extracellular environment] + O-Phospho-L-serine [extracellular environment] -> H+ [cytosol] + O-Phospho-L-serine [cytosol]. O Phospho L serine transport in via proton symport, no gene assigned.
- Pentanoate [extracellular environment] <-> Pentanoate [periplasm]. Pentanoate transport via diffusion (extracellular to periplasm), encoded by G_MEX5214250_1 or G_MEX5215081_1.
- ATP [cytosol] + H2O [cytosol] + Putrescine [extracellular environment] -> ADP [cytosol] + H+ [cytosol] + Phosphate [cytosol] + Putrescine [cytosol]. Putrescine transport via ABC system (EC 3.6.3.31), encoded by G_MEX5214001_1 or G_MEX5214617_1 or G_MEX5215421_1 or G_MEX5215915_1 or (G_MEX5214617_1 and G_MEX5214619_1) or (G_MEX5214618_1 and G_MEX5214619_1) or (G_MEX5214619_1 and G_MEX5214620_1).
- ATP [cytosol] + H2O [cytosol] + Putrescine [periplasm] -> ADP [cytosol] + H+ [cytosol] + Phosphate [cytosol] + Putrescine [cytosol]. Putrescine transport via ABC system (periplasm) (EC 3.6.3.31), encoded by G_MEX5214617_1 or (G_MEX5214617_1 and G_MEX5214619_1) or (G_MEX5214001_1 and G_MEX5214618_1 and G_MEX5214619_1 and G_MEX5214620_1) or (G_MEX5214618_1 and G_MEX5214619_1 and G_MEX5214620_1 and G_MEX5215915_1).
- Petroselaidic acid [extracellular environment] -> Petroselaidic acid [periplasm]. 6E  Octadec 6 enoic acid transport via facilitated irreversible diffusion  extracellular to periplasm, encoded by G_MEX5214446_1.
- ATP [cytosol] + CoA [cytosol] + H+ [periplasm] + Petroselaidic acid [periplasm] -> AMP [cytosol] + H+ [cytosol] + Diphosphate [cytosol] + Petroselenic coenzyme A [cytosol]. Fatty acid CoA ligase  petroselenic acid transport via vectoral Co A coupling, no gene assigned.
- H+ [periplasm] + P-methyltoluene [periplasm] -> H+ [cytosol] + P-methyltoluene [extracellular environment]. P xylene transport out via proton antiport  periplasmexternal, encoded by (G_MEX5214041_1 and G_MEX5214043_1 and G_MEX5215610_1) or (G_MEX5214763_1 and G_MEX5215767_1 and G_MEX5215768_1).
- ATP [cytosol] + H2O [cytosol] + Pyoverdine P putida specific [periplasm] -> ADP [cytosol] + H+ [cytosol] + Phosphate [cytosol] + Pyoverdine P putida specific [extracellular environment]. Pyoverdine export system, encoded by G_MEX5213032_1 and G_MEX5213033_1 and G_MEX5214007_1.
- H+ [extracellular environment] + Pyruvate [extracellular environment] -> H+ [cytosol] + Pyruvate [cytosol]. Pyruvate transport in via proton symport, encoded by G_MEX5215126_1.
- P-methyltoluene [periplasm] -> P-methyltoluene [cytosol]. P methyltoluene passive diffusion, no gene assigned.
- H+ [periplasm] + P-methyltoluene [cytosol] -> H+ [cytosol] + P-methyltoluene [extracellular environment]. P xylene  transport out via proton antiport  cytosolexternal, encoded by (G_MEX5214041_1 and G_MEX5214043_1 and G_MEX5215610_1) or (G_MEX5214763_1 and G_MEX5215767_1 and G_MEX5215768_1).
- Quinate [periplasm] <-> Quinate [cytosol]. Quinate transport (periplasm), no gene assigned.
- (R)-3-Hydroxybutanoate [periplasm] <-> (R)-3-Hydroxybutanoate [cytosol]. R 3 Hydroxy acid transport diffusion C40   periplasm, no gene assigned.
- 3 Hydroxy 4 acetylthiobutanoic acid [periplasm] <-> 3 Hydroxy 4 acetylthiobutanoic acid [cytosol]. R 3 Hydroxyacetylthio acid transport diffusion C40   periplasm, no gene assigned.
- H+ [extracellular environment] + Riboflavin C17H20N4O6 [extracellular environment] -> H+ [cytosol] + Riboflavin C17H20N4O6 [cytosol]. Riboflavin transport in via proton symport, no gene assigned.
- ATP [cytosol] + H2O [cytosol] + D-Ribose [extracellular environment] -> ADP [cytosol] + H+ [cytosol] + Phosphate [cytosol] + D-Ribose [cytosol]. D-ribose transport via ABC system (EC 3.6.3.17), encoded by G_MEX5215891_1 or (G_MEX5215218_1 and G_MEX5215219_1 and G_MEX5215220_1 and G_MEX5215915_1).
- ATP [cytosol] + H2O [cytosol] + D-Ribose [periplasm] -> ADP [cytosol] + H+ [cytosol] + Phosphate [cytosol] + D-Ribose [cytosol]. D-ribose transport via ABC system (periplasm) (EC 3.6.3.17), encoded by G_MEX5215891_1.
- H+ [periplasm] + Salmochelin-S4-Fe-III [extracellular environment] -> H+ [cytosol] + Salmochelin-S4-Fe-III [periplasm]. Salmochelin S4 Fe III transport via ton system extracellular, encoded by (G_MEX5216122_1 and G_MEX5216123_1) or (G_MEX5214656_1 and G_MEX5216122_1 and G_MEX5216123_1) or (G_MEX5214668_1 and G_MEX5216122_1 and G_MEX5216123_1).
- ATP [cytosol] + H2O [cytosol] + Salmochelin-S4-Fe-III [periplasm] -> ADP [cytosol] + H+ [cytosol] + Phosphate [cytosol] + Salmochelin-S4-Fe-III [cytosol]. Salmochelin S4 Fe III transport via ABC system periplasm, no gene assigned.
- ATP [cytosol] + H2O [cytosol] + Salmochelin-S4 [cytosol] -> ADP [cytosol] + H+ [cytosol] + Phosphate [cytosol] + Salmochelin-S4 [periplasm]. Salmochelin S4 transport via ABC system periplasm, no gene assigned.
- ATP [cytosol] + H2O [cytosol] + Selenate [periplasm] -> ADP [cytosol] + H+ [cytosol] + Phosphate [cytosol] + Selenate [cytosol]. Selenatenate transport via ABC system (periplasm), encoded by G_MEX5213662_1 or (G_MEX5213660_1 and G_MEX5213662_1) or (G_MEX5213662_1 and G_MEX5213663_1) or (G_MEX5213660_1 and G_MEX5213661_1 and G_MEX5213662_1).
- 2 H+ [periplasm] + Selenate [periplasm] -> 2 H+ [cytosol] + Selenate [cytosol]. Selenate transport via proton symport (periplasm), encoded by G_MEX5213662_1.
- ATP [cytosol] + H2O [cytosol] + L-Serine [extracellular environment] -> ADP [cytosol] + H+ [cytosol] + Phosphate [cytosol] + L-Serine [cytosol]. L-serine transport via ABC system, encoded by G_MEX5215421_1.
- ATP [cytosol] + H2O [cytosol] + L-Serine [periplasm] -> ADP [cytosol] + H+ [cytosol] + Phosphate [cytosol] + L-Serine [cytosol]. L-serine transport via ABC system (periplasm), encoded by G_MEX5215421_1.
- H+ [periplasm] + Siroheme [extracellular environment] -> H+ [cytosol] + Siroheme [periplasm]. Siroheme ton dependend transport system  extracellular to periplasm, encoded by G_MEX5215291_1 and G_MEX5216123_1.
- ATP [cytosol] + H2O [cytosol] + Siroheme [periplasm] -> ADP [cytosol] + H+ [cytosol] + Phosphate [cytosol] + Siroheme [cytosol]. Siroheme transport via ABC system  periplasm to cytosol, encoded by G_MEX5212784_1 and G_MEX5215709_1.
- ATP [cytosol] + H2O [cytosol] + Selenite [periplasm] -> ADP [cytosol] + H+ [cytosol] + Phosphate [cytosol] + Selenite [cytosol]. Selenite ABC transporter (periplasm), encoded by G_MEX5213662_1 or (G_MEX5213662_1 and G_MEX5213663_1).
- H+ [periplasm] + Selenite [periplasm] -> H+ [cytosol] + Selenite [cytosol]. Selenite transport via proton symport (periplasm), encoded by G_MEX5213662_1.
- Sulfate [extracellular environment] <-> Sulfate [periplasm]. Sulfate transport via diffusion (extracellular to periplasm), encoded by G_MEX5214250_1 or G_MEX5215081_1.
- ATP [cytosol] + H2O [cytosol] + Sulfate [periplasm] -> ADP [cytosol] + H+ [cytosol] + Phosphate [cytosol] + Sulfate [cytosol]. Sulfate transport via ABC system (periplasm) (EC 3.6.3.25), encoded by G_MEX5213662_1 or G_MEX5213992_1 or (G_MEX5213662_1 and G_MEX5213663_1) or (G_MEX5213660_1 and G_MEX5213661_1 and G_MEX5213662_1) or (G_MEX5213660_1 and G_MEX5213661_1 and G_MEX5213662_1 and G_MEX5213663_1).
- Succinate [periplasm] <-> Succinate [cytosol]. Succinate transport via diffusion in (periplasm), no gene assigned.
- 2 H+ [periplasm] + Succinate [periplasm] -> 2 H+ [cytosol] + Succinate [cytosol]. Succinate transport via proton symport (2 H) (periplasm), encoded by G_MEX5215712_1.
- ATP [cytosol] + H2O [cytosol] + Sucrose [periplasm] -> ADP [cytosol] + H+ [cytosol] + Phosphate [cytosol] + Sucrose [cytosol]. Sucrose ABC transporter (periplasm), encoded by G_MEX5215221_1.
- Sulfoacetate [extracellular environment] <-> Sulfoacetate [periplasm]. Sulfoaceate transport via diffusion (extracellular to periplasm), encoded by G_MEX5214250_1 or G_MEX5215081_1.
- ATP [cytosol] + H2O [cytosol] + Sulfate [extracellular environment] -> ADP [cytosol] + H+ [cytosol] + Phosphate [cytosol] + Sulfate [cytosol]. Sulfate transport via ABC system (EC 3.6.3.25), encoded by G_MEX5213660_1 or G_MEX5214009_1 or G_MEX5215915_1 or (G_MEX5213661_1 and G_MEX5214001_1) or (G_MEX5214009_1 and G_MEX5215915_1) or (G_MEX5213660_1 and G_MEX5213661_1 and G_MEX5213662_1).
- Taurine [extracellular environment] <-> Taurine [periplasm]. Taurine transport via diffusion (extracellular to periplasm), encoded by G_MEX5214250_1 or G_MEX5215081_1.
- Thiocyanate [periplasm] <-> Thiocyanate [cytosol]. Thiocyanate transport via diffusion  periplasm to periplasm, encoded by G_spontaneous.
- Ubiquinol-8 [cytosol] + Tetrathionate [periplasm] -> 2 H+ [periplasm] + Ubiquinone-8 [cytosol] + 2 Thiosulfate [periplasm]. Tetrathionate Dehydrogenase ubiquinone 8  periplasm, no gene assigned.
- H+ [extracellular environment] + Thymidine [extracellular environment] -> H+ [cytosol] + Thymidine [cytosol]. Thymidine transport in via proton symport, no gene assigned.
- ATP [cytosol] + H2O [cytosol] + L-Threonine [extracellular environment] -> ADP [cytosol] + H+ [cytosol] + Phosphate [cytosol] + L-Threonine [cytosol]. L-threonine transport via ABC system, encoded by G_MEX5215152_1 or G_MEX5215421_1.
- H+ [periplasm] + L-Threonine [cytosol] -> H+ [cytosol] + L-Threonine [periplasm]. L-threonine efflux transport via proton antiport (periplasm), encoded by G_MEX5214508_1.
- Sodium [periplasm] + L-Threonine [periplasm] -> Sodium [cytosol] + L-Threonine [cytosol]. L-threonine  via sodium symport (periplasm), no gene assigned.
- H+ [extracellular environment] + L-Threonine [extracellular environment] -> H+ [cytosol] + L-Threonine [cytosol]. L threonine reversible transport via proton symport, no gene assigned.
- 2 4 6 Trinitrotoluene [periplasm] -> 2 4 6 Trinitrotoluene [cytosol]. Trinitrotoluene transport via diffusion  periplasm to cytosol  irreversible, no gene assigned.
- H+ [periplasm] + 2 4 6 Trinitrotoluene [cytosol] -> H+ [cytosol] + 2 4 6 Trinitrotoluene [extracellular environment]. 2 4 6 trinitrotoluene extrusion pump, encoded by G_MEX5214972_1 and G_MEX5215767_1 and G_MEX5215794_1.
- ATP [cytosol] + H2O [cytosol] + Trehalose [extracellular environment] -> ADP [cytosol] + H+ [cytosol] + Phosphate [cytosol] + Trehalose [cytosol]. Trehalose  transport via ABC system, encoded by G_MEX5215219_1 and G_MEX5215220_1 and G_MEX5215915_1.
- ATP [cytosol] + H2O [cytosol] + L-Tryptophan [extracellular environment] -> ADP [cytosol] + H+ [cytosol] + Phosphate [cytosol] + L-Tryptophan [cytosol]. TRPabc_Nitrospiraceae_bacterium_isolate_NOB01, encoded by G_MEX5215421_1.
- ATP [cytosol] + H2O [cytosol] + Thiosulfate [extracellular environment] -> ADP [cytosol] + H+ [cytosol] + Phosphate [cytosol] + Thiosulfate [cytosol]. Thiosulfate transport via ABC system (EC 3.6.3.25), encoded by G_MEX5214009_1 or G_MEX5215915_1 or (G_MEX5213661_1 and G_MEX5214001_1) or (G_MEX5214009_1 and G_MEX5215915_1).
- Tetradecanoate (n-C14:0) [extracellular environment] -> Tetradecanoate (n-C14:0) [periplasm]. Tetradecanoate transport via facilitated irreversible diffusion (extracellular to periplasm), encoded by G_MEX5214446_1 or G_MEX5214702_1.
- H+ [periplasm] + Tetradecanoate (n-C14:0) [periplasm] -> H+ [cytosol] + Tetradecanoate (n-C14:0) [cytosol]. Tetradecanoate transport via proton symport, no gene assigned.
- Tetradecenoate (n-C14:1) [extracellular environment] -> Tetradecenoate (n-C14:1) [periplasm]. Tetradecenoate transport via facilitated irreversible diffusion (extracellular to periplasm), encoded by G_MEX5214446_1 or G_MEX5214702_1.
- ATP [cytosol] + CoA [cytosol] + H+ [periplasm] + Tetradecenoate (n-C14:1) [periplasm] -> AMP [cytosol] + H+ [cytosol] + Diphosphate [cytosol] + Tetradecenoyl-CoA (n-C14:1CoA) [cytosol]. Fatty-acid-CoA ligase (tetradecenoate transport via vectoral Co-A coupling), no gene assigned.
- H+ [periplasm] + Tetracycline [periplasm] -> H+ [cytosol] + Tetracycline [cytosol]. Tetracycline transport, no gene assigned.
- H+ [periplasm] + Tetracycline [cytosol] -> H+ [cytosol] + Tetracycline [extracellular environment]. Tetracycline transport via TtgABC  system, encoded by (G_MEX5214041_1 and G_MEX5214043_1 and G_MEX5215610_1) or (G_MEX5214763_1 and G_MEX5215767_1 and G_MEX5215768_1).
- H+ [periplasm] + Tetracycline [periplasm] -> H+ [cytosol] + Tetracycline [extracellular environment]. Tetracycline transport via TolC system, encoded by (G_MEX5215767_1 and G_MEX5215768_1) or (G_MEX5215768_1 and G_MEX5215792_1) or (G_MEX5214041_1 and G_MEX5214043_1 and G_MEX5215610_1) or (G_MEX5214763_1 and G_MEX5215767_1 and G_MEX5215768_1).
- ATP [cytosol] + H2O [cytosol] + L-Tyrosine [extracellular environment] -> ADP [cytosol] + H+ [cytosol] + Phosphate [cytosol] + L-Tyrosine [cytosol]. TYRabc_Nitrospiraceae_bacterium_isolate_NOB01, encoded by G_MEX5215421_1.
- Urea [extracellular environment] <-> Urea [cytosol]. Urea transport via facilitate diffusion, encoded by G_MEX5212989_1.
- Urea [periplasm] <-> Urea [cytosol]. Urea transport via facilitate diffusion (periplasm), encoded by G_MEX5215419_1.
- Urea [extracellular environment] <-> Urea [periplasm]. Urea transport via diffusion (extracellular to periplasm), encoded by G_MEX5215419_1.
- ATP [cytosol] + H2O [cytosol] + Urea [periplasm] -> ADP [cytosol] + H+ [cytosol] + Phosphate [cytosol] + Urea [cytosol]. Urea transport via ABC system (periplasm), encoded by (G_MEX5212597_1 and G_MEX5212598_1 and G_MEX5212599_1 and G_MEX5214389_1) or (G_MEX5212597_1 and G_MEX5212598_1 and G_MEX5212599_1 and G_MEX5212600_1 and G_MEX5212601_1).
- Vaccenic acid [extracellular environment] -> Vaccenic acid [periplasm]. Vacenic acid  transport via  extracellular to periplasm, encoded by G_MEX5214446_1.
- ATP [cytosol] + CoA [cytosol] + H+ [periplasm] + Vaccenic acid [periplasm] -> AMP [cytosol] + H+ [cytosol] + Diphosphate [cytosol] + Vaccenyl coenzyme A [cytosol]. Fatty acid CoA ligase  octadecenoate transport via vectoral Co A coupling, no gene assigned.
- ATP [cytosol] + H2O [cytosol] + L-Valine [extracellular environment] -> ADP [cytosol] + H+ [cytosol] + Phosphate [cytosol] + L-Valine [cytosol]. L-valine transport via ABC system, encoded by G_MEX5215152_1 or G_MEX5215421_1.
- H+ [periplasm] + L-Valine [cytosol] -> H+ [cytosol] + L-Valine [periplasm]. L-valine transport out via proton antiport (periplasm), no gene assigned.
- L-Valine [extracellular environment] <-> L-Valine [periplasm]. L-valine transport via diffusion (extracellular to periplasm), encoded by G_MEX5214250_1 or G_MEX5215081_1.
- H+ [periplasm] + Vanillate [periplasm] -> H+ [cytosol] + Vanillate [cytosol]. Vanillateproton symport transport, encoded by G_MEX5215126_1.
- H+ [periplasm] + Vanillin [periplasm] -> H+ [cytosol] + Vanillin [cytosol]. Vanillinproton symport transport, encoded by G_MEX5215126_1.
- 1,2-Diacyl-sn-glycerol (ditetradecanoyl, n-C14:0) [periplasm] -> 1,2-Diacyl-sn-glycerol (ditetradecanoyl, n-C14:0) [cytosol]. 1,2 diacylglycerol transport via flipping (periplasm to cytoplasm, n-C14:0), no gene assigned.
- 1,2-Diacyl-sn-glycerol (dihexadecanoyl, n-C16:0) [periplasm] -> 1,2-Diacyl-sn-glycerol (dihexadecanoyl, n-C16:0) [cytosol]. 1,2 diacylglycerol transport via flipping (periplasm to cytoplasm, n-C16:0), no gene assigned.
- 1,2-Diacyl-sn-glycerol (dioctadecanoyl, n-C18:0) [periplasm] -> 1,2-Diacyl-sn-glycerol (dioctadecanoyl, n-C18:0) [cytosol]. 1,2 diacylglycerol transport via flipping (periplasm to cytoplasm, n-C18:0), no gene assigned.
- 1,2-Diacyl-sn-glycerol (dioctadec-11-enoyl, n-C18:1) [periplasm] -> 1,2-Diacyl-sn-glycerol (dioctadec-11-enoyl, n-C18:1) [cytosol]. 1,2 diacylglycerol transport via flipping (periplasm to cytoplasm, n-C18:1), no gene assigned.
- 2-tetradec-7-enoyl-sn-glycerol 3-phosphate [periplasm] -> 2-tetradec-7-enoyl-sn-glycerol 3-phosphate [cytosol]. 2-Acyl-sn-glycero-3-phosphatidate (n-C14:1) transporter via facilitated diffusion (periplasm), no gene assigned.
- 2-hexadec-9-enoyl-sn-glycerol 3-phosphate [periplasm] -> 2-hexadec-9-enoyl-sn-glycerol 3-phosphate [cytosol]. 2-Acyl-sn-glycero-3-phosphatidate (n-C16:1) transporter via facilitated diffusion (periplasm), no gene assigned.
- 2-Acyl-sn-glycero-3-phosphoethanolamine (n-C12:0) [periplasm] -> 2-Acyl-sn-glycero-3-phosphoethanolamine (n-C12:0) [cytosol]. 2-Acyl-sn-glycero-3-phosphoethanolamine (n-C12:0) transporter via facilitated diffusion (periplasm), no gene assigned.
- 2-Acyl-sn-glycero-3-phosphoethanolamine (n-C14:0) [periplasm] -> 2-Acyl-sn-glycero-3-phosphoethanolamine (n-C14:0) [cytosol]. 2-Acyl-sn-glycero-3-phosphoethanolamine (n-C14:0) transporter via facilitated diffusion (periplasm), no gene assigned.
- 2-Acyl-sn-glycero-3-phosphoethanolamine (n-C14:1) [periplasm] -> 2-Acyl-sn-glycero-3-phosphoethanolamine (n-C14:1) [cytosol]. 2-Acyl-sn-glycero-3-phosphoethanolamine (n-C14:1) transporter via facilitated diffusion (periplasm), no gene assigned.
- 2-Acyl-sn-glycero-3-phosphoethanolamine (n-C16:0) [periplasm] -> 2-Acyl-sn-glycero-3-phosphoethanolamine (n-C16:0) [cytosol]. 2-Acyl-sn-glycero-3-phosphoethanolamine (n-C16:0) transporter via facilitated diffusion (periplasm), no gene assigned.
- 2-Acyl-sn-glycero-3-phosphoethanolamine (n-C16:1) [periplasm] -> 2-Acyl-sn-glycero-3-phosphoethanolamine (n-C16:1) [cytosol]. 2-Acyl-sn-glycero-3-phosphoethanolamine (n-C16:1) transporter via facilitated diffusion (periplasm), no gene assigned.
- 2-Acyl-sn-glycero-3-phosphoethanolamine (n-C18:0) [periplasm] -> 2-Acyl-sn-glycero-3-phosphoethanolamine (n-C18:0) [cytosol]. 2-Acyl-sn-glycero-3-phosphoethanolamine (n-C18:0) transporter via facilitated diffusion (periplasm), no gene assigned.
- 2-Acyl-sn-glycero-3-phosphoethanolamine (n-C18:1) [periplasm] -> 2-Acyl-sn-glycero-3-phosphoethanolamine (n-C18:1) [cytosol]. 2-Acyl-sn-glycero-3-phosphoethanolamine (n-C18:1) transporter via facilitated diffusion (periplasm), no gene assigned.
- 2-Acyl-sn-glycero-3-phosphoglycerol (n-C12:0) [periplasm] -> 2-Acyl-sn-glycero-3-phosphoglycerol (n-C12:0) [cytosol]. 2-Acyl-sn-glycero-3-phosphoglycerol (n-C12:0) transporter via facilitated diffusion (periplasm), no gene assigned.
- 2-Acyl-sn-glycero-3-phosphoglycerol (n-C14:0) [periplasm] -> 2-Acyl-sn-glycero-3-phosphoglycerol (n-C14:0) [cytosol]. 2-Acyl-sn-glycero-3-phosphoglycerol (n-C14:0) transporter via facilitated diffusion (periplasm), no gene assigned.
- 2-Acyl-sn-glycero-3-phosphoglycerol (n-C14:1) [periplasm] -> 2-Acyl-sn-glycero-3-phosphoglycerol (n-C14:1) [cytosol]. 2-Acyl-sn-glycero-3-phosphoglycerol (n-C14:1) transporter via facilitated diffusion (periplasm), no gene assigned.
- 2-Acyl-sn-glycero-3-phosphoglycerol (n-C16:0) [periplasm] -> 2-Acyl-sn-glycero-3-phosphoglycerol (n-C16:0) [cytosol]. 2-Acyl-sn-glycero-3-phosphoglycerol (n-C16:0) transporter via facilitated diffusion (periplasm), no gene assigned.
- 2-Acyl-sn-glycero-3-phosphoglycerol (n-C16:1) [periplasm] -> 2-Acyl-sn-glycero-3-phosphoglycerol (n-C16:1) [cytosol]. 2-Acyl-sn-glycero-3-phosphoglycerol (n-C16:1) transporter via facilitated diffusion (periplasm), no gene assigned.
- 2-Acyl-sn-glycero-3-phosphoglycerol (n-C18:0) [periplasm] -> 2-Acyl-sn-glycero-3-phosphoglycerol (n-C18:0) [cytosol]. 2-Acyl-sn-glycero-3-phosphoglycerol (n-C18:0) transporter via facilitated diffusion (periplasm), no gene assigned.
- 2-Acyl-sn-glycero-3-phosphoglycerol (n-C18:1) [periplasm] -> 2-Acyl-sn-glycero-3-phosphoglycerol (n-C18:1) [cytosol]. 2-Acyl-sn-glycero-3-phosphoglycerol (n-C18:1) transporter via facilitated diffusion (periplasm), no gene assigned.
- 2-Oxobutanoate [extracellular environment] <-> 2-Oxobutanoate [periplasm]. 2-oxobutanoate transport via diffusion (extracellular to periplasm), encoded by G_MEX5280739_1 or G_MEX5282670_1.
- 2-Oxobutanoate [periplasm] + H+ [periplasm] -> 2-Oxobutanoate [cytosol] + H+ [cytosol]. 2-oxobutanoate transport out via proton symport (periplasm), no gene assigned.
- 2-Phosphoglycolate [extracellular environment] + H+ [extracellular environment] <-> 2-Phosphoglycolate [cytosol] + H+ [cytosol]. 2 Phosphoglycolate transport inout via proton symport, no gene assigned.
- 3 AMP [extracellular environment] + H+ [extracellular environment] -> 3 AMP [cytosol] + H+ [cytosol]. 3  AMP transport inout via proton symport, no gene assigned.
- 3 CMP [extracellular environment] + H+ [extracellular environment] -> 3 CMP [cytosol] + H+ [cytosol]. 3  CMP transport in via proton symport, no gene assigned.
- 3-Methylbutanoic acid [extracellular environment] <-> 3-Methylbutanoic acid [periplasm]. 3-methylbutanoic acid transport via diffusion (extracellular to periplasm), encoded by G_MEX5280739_1 or G_MEX5282670_1.
- 3-Methylbutanoic acid [periplasm] + ATP [cytosol] + CoA [cytosol] + H+ [periplasm] -> AMP [cytosol] + H+ [cytosol] + Isovaleryl-CoA [cytosol] + Diphosphate [cytosol]. Fatty-acid--CoA ligase (isovalerate transport via vectoral Co-A coupling), no gene assigned.
- 3 UMP [extracellular environment] + H+ [extracellular environment] -> 3 UMP [cytosol] + H+ [cytosol]. 3  UMP transport in via proton symport, no gene assigned.
- 4-Aminobutanoate [periplasm] + ATP [cytosol] + H2O [cytosol] -> 4-Aminobutanoate [cytosol] + ADP [cytosol] + H+ [cytosol] + Phosphate [cytosol]. GABA transport via ABC system  periplasm, encoded by G_MEX5283194_1.
- 4-Hydroxy-benzyl alcohol [extracellular environment] <-> 4-Hydroxy-benzyl alcohol [periplasm]. 4-hydroxy-benzyl alcohol transport via diffusion (extracellular to periplasm), encoded by G_MEX5280739_1 or G_MEX5282670_1.
- 4-Hydroxybenzoate [cytosol] + H+ [periplasm] -> 4-Hydroxybenzoate [periplasm] + H+ [cytosol]. 4-hydroxybenzoate transport out via antiporter, encoded by G_MEX5280442_1.
- 4-Hydroxybenzoate [extracellular environment] <-> 4-Hydroxybenzoate [periplasm]. 4-Hydroxybenzoate transport (extracellular), encoded by G_MEX5280739_1 or G_MEX5282670_1.
- 4 Hydroxyphenylacetic acid C8H8O3 [periplasm] + H+ [periplasm] -> 4 Hydroxyphenylacetic acid C8H8O3 [cytosol] + H+ [cytosol]. 4 hydroxyphenylacetate transport in via proton symport periplasm, no gene assigned.
- Acetaldehyde [extracellular environment] <-> Acetaldehyde [cytosol]. Acetaldehyde reversible transport, encoded by G_spontaneous.
- O-Acetyl-L-serine [cytosol] -> O-Acetyl-L-serine [periplasm]. O-Acetyl-L-serine export via facilitated transport, encoded by G_MEX5283622_1.
- 2-Aminoethylphosphonate [periplasm] + ATP [cytosol] + H2O [cytosol] -> 2-Aminoethylphosphonate [cytosol] + ADP [cytosol] + H+ [cytosol] + Phosphate [cytosol]. AEP transport via ABC system periplasm, encoded by G_MEX5280951_1.
- N-Acetyl-D-glucosamine(anhydrous)N-Acetylmuramyl-tripeptide [periplasm] + H+ [periplasm] -> N-Acetyl-D-glucosamine(anhydrous)N-Acetylmuramyl-tripeptide [cytosol] + H+ [cytosol]. GlcNAc-anhMurNAc tripeptide transport in via proton symport (periplasm), no gene assigned.
- N-Acetyl-D-glucosamine(anhydrous)N-Acetylmuramyl-tetrapeptide [periplasm] + H+ [periplasm] -> N-Acetyl-D-glucosamine(anhydrous)N-Acetylmuramyl-tetrapeptide [cytosol] + H+ [cytosol]. GlcNAc-anhMurNAc tetrapeptide transport in via proton symport (periplasm), no gene assigned.
- Silver [periplasm] -> Silver [cytosol]. Copper transport in via permease  no H, no gene assigned.
- Silver [cytosol] + H+ [extracellular environment] -> Silver [extracellular environment] + H+ [cytosol]. Silver transport out via proton antiport, encoded by G_MEX5283332_1 or (G_MEX5281056_1 and G_MEX5283332_1).
- D-Alanyl-D-alanine [periplasm] + ATP [cytosol] + H2O [cytosol] -> ADP [cytosol] + D-Alanyl-D-alanine [cytosol] + H+ [cytosol] + Phosphate [cytosol]. D-alanyl-D-alanine (DalaDala) transport via ABC system (periplasm), no gene assigned.
- Ala-Gln [extracellular environment] + ATP [cytosol] + H2O [cytosol] -> ADP [cytosol] + Ala-Gln [cytosol] + H+ [cytosol] + Phosphate [cytosol]. Dipeptide transport via ABC system ala-gln, no gene assigned.
- L-alanylglycine [extracellular environment] + ATP [cytosol] + H2O [cytosol] -> ADP [cytosol] + L-alanylglycine [cytosol] + H+ [cytosol] + Phosphate [cytosol]. Dipeptide transport via ABC system ala-gly, no gene assigned.